bin_007 (David-Lee86/min-com-choc): 5-methoxybenzimidazolyl adenosylcobamide biosynthesis from adenosylcobinamide-GDP
Organism: an organism or community that the file does not name
3 reactions and 3 genes.

- β-nicotinate D-ribonucleotide + 5-methoxybenzimidazole -> 5-methoxybenzimidazole ribotide phosphate + nicotinate + H+ in the cytosol. RXN-19300, encoded by bin_007_contig28_231627_232592_+.
- adenosylcobinamide-GDP + 5-methoxybenzimidazole ribotide phosphate -> Coα-[α-(5-methoxybenzimidazolyl)]-Coβ-adenosylcobamide 5'-phosphate + GMP + H+ in the cytosol. RXN-19304, encoded by bin_007_contig28_233073_233804_+.
- Coα-[α-(5-methoxybenzimidazolyl)]-Coβ-adenosylcobamide 5'-phosphate + H2O -> Coα-[α-(5-methoxybenzimidazolyl)]-Coβ-adenosylcobamide + phosphate in the cytosol. RXN-19323, encoded by bin_007_contig28_232369_233076_+.